Citric acid cycle in Yersinia enterocolitica IP2222
Subsystem of AGORA2 Yersinia enterocolitica IP2222, a genome-scale metabolic model of Yersinia enterocolitica IP2222, version 2.01. It holds 21 reactions and 37 genes.

1. aconitase (half-reaction A, Citrate hydro-lyase), EC 4.2.1.3
   Citrate <=> cis-Aconitate + H2O  (cytosol)
   Genes: YEPO36_RS16840 or (unknown gene and YEPO36_RS09415)
   MetaNetX MNXR443

2. aconitase (half-reaction B, Isocitrate hydro-lyase), EC 4.2.1.3
   cis-Aconitate + H2O <=> Isocitrate  (cytosol)
   Genes: YEPO36_RS16840 or (YEPO36_RS09415 and unknown gene)
   MetaNetX MNXR30609

3. Isocitrate lyase, EC 4.1.3.1
   Isocitrate => glyoxylate + Succinate  (cytosol)
   Genes: YEPO36_RS00020 or WP_019080130.1
   MetaNetX MNXR31733

4. succinate dehydrogenase, EC 1.3.5.2
   FAD + Succinate <=> FADH2 + Fumarate  (cytosol)
   Genes: YEPO36_RS04800 or YEPO36_RS04805 or (unknown gene and (YEPO36_RS20310 or WP_019081143.1 or YEPO36_RS04810) and (YEPO36_RS20315 or YEPO36_RS04815)) or (YEPO36_RS20325 or WP_019084266.1) or WP_013649124.1 or (YEPO36_RS20320 or WP_005175556.1)
   MetaNetX MNXR82874

5. fumarate reductase, EC 1.3.99.1
   Fumarate + Menaquinol 8 => Menaquinone 8 + Succinate  (cytosol)
   Genes: (WP_019081143.1 or YEPO36_RS20310 or YEPO36_RS04810) or (YEPO36_RS04800 and WP_013649124.1 and unknown gene and YEPO36_RS04805 and (WP_019084266.1 or YEPO36_RS20325) and (YEPO36_RS20320 or WP_005175556.1)) or ((YEPO36_RS20315 or YEPO36_RS04815) and (WP_019081143.1 or YEPO36_RS20310 or YEPO36_RS04810))
   MetaNetX MNXR26704

6. succinate dehydrogenase (irreversible), EC 1.3.5.2
   Ubiquinone-8 + Succinate => Fumarate + Ubiquinol-8  (cytosol)
   Genes: (WP_019081143.1 or YEPO36_RS20310 or YEPO36_RS04810) or ((WP_019084266.1 or YEPO36_RS20325) and YEPO36_RS04805 and (YEPO36_RS20320 or WP_005175556.1) and YEPO36_RS04800 and unknown gene and WP_013649124.1) or ((YEPO36_RS04815 or YEPO36_RS20315) and (WP_019081143.1 or YEPO36_RS20310 or YEPO36_RS04810))
   MetaNetX MNXR69008

7. fumarate reductase, EC 1.3.99.1
   2-Demethylmenaquinol 8 + Fumarate => 2-Demethylmenaquinone 8 + Succinate  (cytosol)
   Genes: (WP_019081143.1 or YEPO36_RS20310 or YEPO36_RS04810) or ((YEPO36_RS20325 or WP_019084266.1) and YEPO36_RS04805 and (WP_005175556.1 or YEPO36_RS20320) and YEPO36_RS04800 and unknown gene and WP_013649124.1) or ((YEPO36_RS20315 or YEPO36_RS04815) and (YEPO36_RS04810 or YEPO36_RS20310 or WP_019081143.1))
   MetaNetX MNXR69006

8. succinyl-CoA synthetase (ADP-forming), EC 6.2.1.5
   ATP + CoA + Succinate <=> ADP + phosphate + Succinyl-CoA  (cytosol)
   Genes: YEPO36_RS04835 and YEPO36_RS04830
   MetaNetX MNXR4958

9. succinyl-CoA:enzyme N6-(dihydrolipoyl)lysine S-succinyltransferase, irreversible
   dihydrolipoamide + Succinyl-CoA => S-Succinyldihydrolipoamide + CoA  (cytosol)
   Genes: YEPO36_RS04825

10. 3-Carboxy-1-hydroxypropyl-ThPP:lipoamide, EC 1.2.4.2
   3-Carboxy-1-hydroxypropyl-ThPP + lipoamide <=> S-Succinyldihydrolipoamide + Thiamine diphosphate  (cytosol)
   Genes: YEPO36_RS04820
   MetaNetX MNXR79613

11. 2-oxoglutarate dehydrogenase, EC 1.2.4.2
   2-Oxoglutarate + H+ + Thiamine diphosphate => 3-Carboxy-1-hydroxypropyl-ThPP + CO2  (cytosol)
   Genes: YEPO36_RS04820
   MetaNetX MNXR70375

12. fumarate reductase, EC 1.3.99.1
   Fumarate + Ubiquinol-8 => Ubiquinone-8 + Succinate  (cytosol)

13. Fumarase, EC 4.2.1.2
   Fumarate + H2O <=> L-malate  (cytosol)
   Genes: YEPO36_RS18595 or YEPO36_RS09145 or WP_019084121.1
   Rhea 12463; KEGG R01082; MetaNetX MNXR99705

14. Malate Dehydrogenase, EC 1.1.1.299, 1.1.1.37
   L-malate + NAD+ <=> H+ + NADH + Oxaloacetate  (cytosol)
   Genes: (WP_005156310.1 or YEPO36_RS20050) or (YEPO36_RS20050 or WP_005156310.1)
   Rhea 21435; KEGG R00342; MetaNetX MNXR101439

15. ITP oxaloacetate carboxy lyase adding ITP phosphoenolpyruvate forming, irreversible
   ITP(3-) + Oxaloacetate => CO2 + IDP(3-) + Phosphoenolpyruvate  (cytosol)
   Genes: YEPO36_RS21655 or WP_019080311.1

16. Oxaloacetate keto-enol-isomerase
   Oxaloacetate <=> enol-Oxaloacetate  (cytosol)
   Genes: WP_019083035.1

17. Oxaloacetate synthase, reversible, EC 2.3.3.1, 2.3.3.3, 4.1.3.7
   Citrate + CoA + H+ <=> Acetyl-CoA + H2O + Oxaloacetate  (cytosol)
   Genes: YEPO36_RS04795 or (YEPO36_RS17065 or WP_005167047.1)
   MetaNetX MNXR1298

18. phosphoenolpyruvate carboxykinase, EC 4.1.1.49
   ATP + Oxaloacetate => ADP + CO2 + Phosphoenolpyruvate  (cytosol)
   Genes: YEPO36_RS18330

19. malic enzyme (NAD), EC 1.1.1.38
   L-malate + NAD+ => CO2 + NADH + Pyruvate  (cytosol)
   Genes: YEPO36_RS05605 or WP_019082756.1
   MetaNetX MNXR3470

20. Citrate Lyase, EC 4.1.3.6
   Citrate => Acetate + Oxaloacetate  (cytosol)
   Genes: YEPO36_RS06370 or YEPO36_RS06375 or YEPO36_RS06365
   Rhea 10763; KEGG R00362; MetaNetX MNXR96731

21. succinate dehyrdogenase, EC 1.3.99.1
   FADH2 + Ubiquinone-8 <=> FAD + Ubiquinol-8  (cytosol)
   Genes: ((YEPO36_RS20315 or YEPO36_RS04815) and (WP_019081143.1 or YEPO36_RS20310 or YEPO36_RS04810)) or YEPO36_RS04800 or YEPO36_RS04805
   MetaNetX MNXR84240

Genes: YEPO36_RS04820, YEPO36_RS16840, YEPO36_RS09415, YEPO36_RS06370, YEPO36_RS06375, YEPO36_RS06365, WP_019081143.1, YEPO36_RS20310, YEPO36_RS04810, YEPO36_RS04800, WP_013649124.1, YEPO36_RS04805, WP_019084266.1, YEPO36_RS20325, YEPO36_RS20320, WP_005175556.1, YEPO36_RS20315, YEPO36_RS04815, YEPO36_RS18595, YEPO36_RS09145, WP_019084121.1, YEPO36_RS00020, WP_019080130.1, WP_005156310.1, YEPO36_RS20050, YEPO36_RS05605, WP_019082756.1, YEPO36_RS21655, WP_019080311.1, WP_019083035.1, YEPO36_RS04795, YEPO36_RS17065, WP_005167047.1, YEPO36_RS18330, YEPO36_RS04835, YEPO36_RS04830, YEPO36_RS04825